One subsystem of 867914.5 (emmamglass/PATHGENN), a genome-scale metabolic model of Staphylococcus aureus LAC: 9 reactions and 13 genes.
The model file names no subsystems; reactions are grouped by the subsystem or pathway that their identifiers have in BiGG, VMH, KEGG or MetaCyc, so a group may be only a fragment of its pathway.
Identifiers like sau:SA0241 are KEGG genes, often of other species, which seem to stand in for this genome's matching genes.

reaction | equation | compartment | EC | gene rule | PMID
CTP:D-ribitol-5-phosphate cytidylyltransferase | Ribitol 5-phosphate + CTP ⇌ CDP-ribitol + PPi | cytosol | 2.7.7.40 | sau:SA0241 or sau:SA0245 | -
D-Altronate:NAD+ 3-oxidoreductase | D-Altronate + NAD ⇌ D-Tagaturonate + NADH + H+ | cytosol | 1.1.1.58 | sbu:SpiBuddy_3010 | -
2,5-dioxopentanoate:NADP+ 5-oxidoreductase | 2,5-Dioxopentanoate + H2O + NADP ⇌ NADPH + 2-Oxoglutarate + 2 H+ | cytosol | 1.2.1.26, 1.2.1.3 | sac:SACOL0154 or sam:MW1861 or sau:SA1924 | -
D-Ribitol-5-phosphate:NADP+ 2-oxidoreductase | NADP + Ribitol 5-phosphate ⇌ NADPH + H+ + D-Ribulose5-phosphate | cytosol | 1.1.1.137, 1.1.1.405 | sam:MW0232 or sac:SACOL0237 | -
ATP:D-ribulose 5-phosphotransferase | alpha-D-Ribulose + ATP ⇌ ADP + H+ + D-Ribulose5-phosphate | cytosol | 2.7.1.16 | sac:SACOL0598 | -
2,3-cis-polyol(DPN) dehydrogenase (C3-5) | Xylitol + NAD ⇌ D-Lyxulose + NADH + H+ | cytosol | 1.1.1.9 | sac:SACOL0235 or saui:AZ30_01245 | -
GALU | UTP + Glucose-1-phosphate ⇌ PPi + UDP-glucose | cytosol | 2.7.7.9 | sau:SA2288 | -
ATP:L-ribulose 5-phosphotransferase | L-Ribulose + ATP ⇌ L-ribulose-5-phosphate + ADP + H+ | cytosol | 2.7.1.16 | sac:SACOL0598 | -
Ribulose Phosphate 3 Epimerase | L-ribulose-5-phosphate ⇌ L-Xylulose 5-phosphate | cytosol | 5.-.-.-, 5.1.3.1, 5.1.3.22 | src:M271_39285 | -

Subsystem: Pentose and glucuronate interconversions